One subsystem of blankName (saracardoso/Metabolic_Models), a genome-scale metabolic model of Homo sapiens: 572 reactions and 55 genes (part 2 of 4).

144. conversion of simvastatin pro-drug to active form, EC 3.1.1.2
   H2O + simvastatin lactone form -> H+ + simvastatin dihydroxy acid form  (cytosol)
   Genes: PON3
   Evidence: PMID 1976071, 9321523, 1971563, 11950779 Closed in the default model.

145. efflux of simvastatin dihydroxy acid form into bile
   ATP [cytosol] + H2O [cytosol] + simvastatin dihydroxy acid form [cytosol] -> ADP [cytosol] + H+ [cytosol] + Pi [cytosol] + simvastatin dihydroxy acid form [extracellular]
   Genes: ABCB1

146. efflux of simvastatin dihydroxy acid form into hepatic vein
   simvastatin dihydroxy acid form [cytosol] <-> simvastatin dihydroxy acid form [extracellular]
   Evidence: PMID 1971563

147. conversion of open acid form to lactone form of simvastatin
   ATP + simvastatin dihydroxy acid form -> AMP + PPi + simvastatin lactone form  (cytosol)
   Evidence: PMID 11950779 Closed in the default model.

148. SMVitr
   simvastatin lactone form [cytosol] -> simvastatin lactone form [endoplasmic reticulum] Closed in the default model.

149. formation of 3,5-dihydrodoil simvastatin, EC 1.14.13.-, 1.14.14.1
   H+ + NADPH + O2 + simvastatin lactone form -> NADP+ + 3',5'-dihydrodiol-simvastatin-lactone form  (endoplasmic reticulum)
   Genes: CYP2D6 or CYP3A5 or CYP2C8 or CYP3A4
   Evidence: PMID 9321523 Closed in the default model.

150. 35DSMVitr
   3',5'-dihydrodiol-simvastatin-lactone form [endoplasmic reticulum] -> 3',5'-dihydrodiol-simvastatin-lactone form [cytosol] Closed in the default model.

151. efflux of 3,5-dihydrodiol-simvastatin-lactone form into bile
   ATP [cytosol] + H2O [cytosol] + 3',5'-dihydrodiol-simvastatin-lactone form [cytosol] -> ADP [cytosol] + H+ [cytosol] + Pi [cytosol] + 3',5'-dihydrodiol-simvastatin-lactone form [extracellular] Closed in the default model.

152. oxidation of simvastatin to 6-beta-hydroxy simvastatin, EC 1.14.13.-, 1.14.14.1
   H+ + NADPH + O2 + simvastatin lactone form -> H2O + NADP+ + 6'-beta-hydroxy simvastatin lactone  (endoplasmic reticulum)
   Genes: CYP2D6 or CYP3A5 or CYP2C8 or CYP3A4
   Evidence: PMID 9321523, 9804052, 1976071, 1971563, 15998357, 9217719, 16388406 Closed in the default model.

153. acid catalyzed rearrangement of 6-beta-hydroxy-simvastatin to 3-hydroxy simvastatin, EC 1.14.13.-, 1.14.14.1
   6'-beta-hydroxy simvastatin lactone -> 3'-hydroxy-simvastatin-lactone form  (endoplasmic reticulum)
   Genes: CYP2D6 or CYP3A5 or CYP2C8 or CYP3A4
   Evidence: PMID 9321523, 9804052, 1976071, 1971563, 15998357, 9217719, 16388406 Closed in the default model.

154. 3HSMVitr
   3'-hydroxy-simvastatin-lactone form [endoplasmic reticulum] -> 3'-hydroxy-simvastatin-lactone form [cytosol] Closed in the default model.

155. conversion of 3-hydroxy simvastatin lactone to acid form, EC 3.1.1.2
   H2O + 3'-hydroxy-simvastatin-lactone form -> H+ + 3'-hydroxy-simvastatin-acid form  (cytosol)
   Genes: PON3
   Evidence: PMID 1976071, 9321523 Closed in the default model.

156. efflux of 3-hydroxy-simvastatin-acid form into bile
   ATP [cytosol] + H2O [cytosol] + 3'-hydroxy-simvastatin-acid form [cytosol] -> ADP [cytosol] + H+ [cytosol] + Pi [cytosol] + 3'-hydroxy-simvastatin-acid form [extracellular] Closed in the default model.

157. 6HSMVitr
   6'-beta-hydroxy simvastatin lactone [endoplasmic reticulum] -> 6'-beta-hydroxy simvastatin lactone [cytosol] Closed in the default model.

158. conversion of 6-beta-hydroxy simvastatin lactone to acid form, EC 3.1.1.2
   H2O + 6'-beta-hydroxy simvastatin lactone -> H+ + 6'-beta-hydroxy simvastatin acid  (cytosol)
   Genes: PON3
   Evidence: PMID 1976071, 9321523 Closed in the default model.

159. efflux of 6-beta-hydroxy simvastatin acid into bile
   ATP [cytosol] + H2O [cytosol] + 6'-beta-hydroxy simvastatin acid [cytosol] -> ADP [cytosol] + H+ [cytosol] + Pi [cytosol] + 6'-beta-hydroxy simvastatin acid [extracellular] Closed in the default model.

160. oxidation of simvastatin to 6-exomethylene lactone form, EC 1.14.13.-, 1.14.14.1
   H+ + NADPH + O2 + simvastatin lactone form -> 2 H2O + NADP+ + 6'-exomethylene-simvastatin-lactone form  (endoplasmic reticulum)
   Genes: CYP2D6 or CYP3A5 or CYP2C8 or CYP3A4
   Evidence: PMID 9321523, 9804052, 1976071, 1971563, 15998357, 9217719, 16388406 Closed in the default model.

161. oxidation of 6-exomethylene simvastatin to 6-beta-hydroxy carboxy simvastatin lactone form, EC 1.14.13.-, 1.14.14.1
   NADPH + 2 O2 + 6'-exomethylene-simvastatin-lactone form -> H2O2 + NADP+ + 6'-beta-carboxy-simvastatin-lactone form  (endoplasmic reticulum)
   Genes: CYP2D6 or CYP3A5 or CYP2C8 or CYP3A4
   Evidence: PMID 9321523, 9804052, 1976071, 1971563, 15998357, 9217719, 16388406 Closed in the default model.

162. oxidation of 6-exomethylene simvastatin to 6-beta-hydroxy methyl simvastatin, EC 1.14.13.-, 1.14.14.1
   H+ + H2O + NADPH + O2 + 6'-exomethylene-simvastatin-lactone form -> H2O2 + NADP+ + 6'-beta-hydroxy-methyl-simvastatin-lactone form  (endoplasmic reticulum)
   Genes: CYP2D6 or CYP3A5 or CYP2C8 or CYP3A4
   Evidence: PMID 9321523, 9804052, 1976071, 1971563, 15998357, 9217719, 16388406 Closed in the default model.

163. SMVACIDitr
   simvastatin dihydroxy acid form [cytosol] -> simvastatin dihydroxy acid form [endoplasmic reticulum] Closed in the default model.

164. glucuronidation of the open acid form of simvastatin, EC 2.4.1.17
   UDP-glucuronate + simvastatin dihydroxy acid form -> UDP + simvastatin-acyl-glucuronide  (endoplasmic reticulum)
   Genes: UGT1A1 or UGT1A3
   Evidence: PMID 11950779

165. beta-glucuronidation of simvastatin-acyl-glucuronide to simvastatin dihydroxy acid form, EC 3.2.1.31
   H2O + simvastatin-acyl-glucuronide -> glucuronate + H+ + simvastatin dihydroxy acid form  (endoplasmic reticulum)
   Genes: GUSB
   Evidence: PMID 11950779

166. spontaneous conversion of glucuronide to lactone form of simvastatin
   simvastatin-acyl-glucuronide -> glucuronate + simvastatin lactone form  (endoplasmic reticulum)
   Evidence: PMID 11950779 Closed in the default model.

167. isomerization of pravastatin to 3-alpha-iso-pravastatin in hepatocytes
   pravastatin -> 3-alpha-iso-pravastatin  (cytosol)
   Evidence: PMID 9929499, 1680649, 11192473, 9804052 Closed in the default model.

168. efflux of 3-alpha-iso-pravastatin into bile
   ATP [cytosol] + H2O [cytosol] + 3-alpha-iso-pravastatin [cytosol] -> ADP [cytosol] + H+ [cytosol] + Pi [cytosol] + 3-alpha-iso-pravastatin [extracellular]
   Genes: ABCC2 or ABCB11 or ABCG2
   Evidence: PMID 16714062, 17177112 Closed in the default model.

169. 3-alpha-iso-pravastatin exit into portal blood
   3-alpha-iso-pravastatin [cytosol] <-> 3-alpha-iso-pravastatin [extracellular]
   Evidence: PMID 11192473

170. isomerization of pravastatin to 6-epi-pravastatin in hepatocytes
   pravastatin -> 6-epipravastatin  (cytosol)
   Evidence: PMID 9929499, 1680649, 11192473, 9804052 Closed in the default model.

171. efflux of 6-epipravastatin into bile
   ATP [cytosol] + H2O [cytosol] + 6-epipravastatin [cytosol] -> ADP [cytosol] + H+ [cytosol] + Pi [cytosol] + 6-epipravastatin [extracellular]
   Genes: ABCC2 or ABCB11 or ABCG2
   Evidence: PMID 16714062, 17177112 Closed in the default model.

172. 6-epi-pravastatin exit into portal blood
   6-epipravastatin [cytosol] <-> 6-epipravastatin [extracellular]
   Evidence: PMID 11192473

173. pravastatin efflux into lumen for excretion into feces
   ATP [cytosol] + H2O [cytosol] + pravastatin [cytosol] -> ADP [cytosol] + H+ [cytosol] + Pi [cytosol] + pravastatin [extracellular]
   Genes: ABCC2 or ABCG2
   Evidence: PMID 17177112 Closed in the default model.

174. uptake of pravastatin by enterocytes via proton coupled mechanism
   H+ [extracellular] + pravastatin [extracellular] -> H+ [cytosol] + pravastatin [cytosol]
   Evidence: PMID 11192473, 1680649, 11192473 Closed in the default model.

175. pravastatin exit into portal blood
   pravastatin [cytosol] -> pravastatin [extracellular]
   Evidence: PMID 11192473 Closed in the default model.

176. PVSitr
   pravastatin [cytosol] <-> pravastatin [endoplasmic reticulum]

177. conversion of pravastatin to 3-alpha-5-beta-dihydroxy pravastatin in entercoytes, EC 1.14.13.-
   H+ + 2 NADPH + 2 O2 + pravastatin -> 2 H2O + 2 NADP+ + 3'-alpha,5'beta-dihydroxy-pravastatin / 3'-alpha5'beta6'beta-trihydroxy pravastatin  (endoplasmic reticulum)
   Genes: CYP3A4
   Evidence: PMID 9929499, 1680649, 9804052, 11192473 Closed in the default model.

178. 35DHPVSitr
   3'-alpha,5'beta-dihydroxy-pravastatin / 3'-alpha5'beta6'beta-trihydroxy pravastatin [endoplasmic reticulum] -> 3'-alpha,5'beta-dihydroxy-pravastatin / 3'-alpha5'beta6'beta-trihydroxy pravastatin [cytosol] Closed in the default model.

179. 3-alpha-5-beta-dihydroxy pravastatin exit into portal blood
   3'-alpha,5'beta-dihydroxy-pravastatin / 3'-alpha5'beta6'beta-trihydroxy pravastatin [cytosol] <-> 3'-alpha,5'beta-dihydroxy-pravastatin / 3'-alpha5'beta6'beta-trihydroxy pravastatin [extracellular]
   Evidence: PMID 11192473

180. oxidation of pravastatin to 3-hydroxy pravastatin in hepatocytes, EC 1.14.13.-, 1.14.13.30
   H+ + NADPH + O2 + pravastatin -> H2O + NADP+ + 3'-S-hydroxy-pravastatin  (endoplasmic reticulum)
   Genes: CYP3A4 or CYP4F2 or CYP4F3
   Evidence: PMID 9929499, 1680649, 9804052, 11192473 Closed in the default model.

181. 3HPVSitr
   3'-S-hydroxy-pravastatin [endoplasmic reticulum] -> 3'-S-hydroxy-pravastatin [cytosol] Closed in the default model.

182. efflux of 3-S-hydroxy-pravastatin into bile
   ATP [cytosol] + H2O [cytosol] + 3'-S-hydroxy-pravastatin [cytosol] -> ADP [cytosol] + H+ [cytosol] + Pi [cytosol] + 3'-S-hydroxy-pravastatin [extracellular]
   Genes: ABCC2 or ABCB11 or ABCG2
   Evidence: PMID 16714062, 17177112 Closed in the default model.

183. 3-hydroxy pravastatin exit into portal blood
   3'-S-hydroxy-pravastatin [cytosol] -> 3'-S-hydroxy-pravastatin [extracellular]
   Evidence: PMID 11192473 Closed in the default model.

184. 3HPVSCOAhc
   ATP + CoA + 3'-S-hydroxy-pravastatin -> AMP + PPi + 3'-S-hydroxy-pravastatin-CoA  (cytosol)

185. 3HPVSCOAitm
   3'-S-hydroxy-pravastatin-CoA [mitochondria] <-> 3'-S-hydroxy-pravastatin-CoA [cytosol]

186. 3HPVSCOAitx
   3'-S-hydroxy-pravastatin-CoA [cytosol] -> 3'-S-hydroxy-pravastatin-CoA [peroxisome] Closed in the default model.

187. beta oxidation of 3-S-hydroxy-pravastatin-CoA to tetranor-CoA in hepatocytes, peroxisomes, EC 1.3.3.6, 4.2.1.17, 1.1.1.35, 2.3.1.16
   2 CoA + 2 H2O + 2 NAD+ + O2 + 3'-S-hydroxy-pravastatin-CoA -> 2 acetyl-CoA + 2 H+ + 2 H2O2 + 2 NADH + 3'-S-hydroxy-pravastatin-tetranor-CoA  (peroxisome)
   Genes: ACAA1 or EHHADH or HSD17B4 or ACOX1
   Evidence: PMID 1680649 Closed in the default model.

188. 3HPVSTETCOAitx
   3'-S-hydroxy-pravastatin-tetranor-CoA [peroxisome] -> 3'-S-hydroxy-pravastatin-tetranor-CoA [cytosol] Closed in the default model.

189. oxidation of pravastatin to desacyl pravastatin in hepatocytes, EC 1.14.13.-
   6 H+ + NADPH + 5 SAH + pravastatin -> 2 H2O + NADP+ + 5 SAM + desacyl dehydro-pravastatin  (endoplasmic reticulum)
   Genes: CYP3A4
   Evidence: PMID 9929499, 1680649, 9804052, 11192474

190. DSPVSitr
   desacyl dehydro-pravastatin [endoplasmic reticulum] <-> desacyl dehydro-pravastatin [cytosol]

191. efflux of desacyl dehydro-pravastatin into bile
   ATP [cytosol] + H2O [cytosol] + desacyl dehydro-pravastatin [cytosol] -> ADP [cytosol] + H+ [cytosol] + Pi [cytosol] + desacyl dehydro-pravastatin [extracellular]
   Genes: ABCC2 or ABCB11 or ABCG2
   Evidence: PMID 16714062, 17177112 Closed in the default model.

192. exit of desacyl dehydro-pravastatin into hepatic vein
   desacyl dehydro-pravastatin [cytosol] <-> desacyl dehydro-pravastatin [extracellular]
   Evidence: PMID 1680649, 11192473, 9804052, 16714062, 18563955

193. glucuronidation of pravastatin in hepatocytes
   UDP-glucuronate + pravastatin -> H+ + UDP + pravastatin glucuronide  (endoplasmic reticulum)
   Evidence: PMID 1680649, 11950779 Closed in the default model.

194. PVSGLUCitr
   pravastatin glucuronide [endoplasmic reticulum] -> pravastatin glucuronide [cytosol] Closed in the default model.

195. efflux of pravastatin glucuronide into bile
   ATP [cytosol] + H2O [cytosol] + pravastatin glucuronide [cytosol] -> ADP [cytosol] + H+ [cytosol] + Pi [cytosol] + pravastatin glucuronide [extracellular]
   Genes: ABCC2 or ABCB11 or ABCG2
   Evidence: PMID 16714062, 17177112 Closed in the default model.

196. exit of pravastatin glucuronide into hepatic vein
   pravastatin glucuronide [cytosol] -> pravastatin glucuronide [extracellular]
   Evidence: PMID 1680649, 11192473, 9804052, 16714062, 18563955 Closed in the default model.

197. formation of triol metabolite of pravastatin in hepatocytes, EC 1.14.13.-
   2 H+ + 2 NADPH + 2 O2 + pravastatin -> H2O2 + 2 NADP+ + triol metabolite of pravastatin  (endoplasmic reticulum)
   Genes: CYP3A4
   Evidence: PMID 9929499, 1680649, 9804052, 11192474 Closed in the default model.

198. oxidation of triol metabolite to 3-keto-5,6,-dihydroxy-pravastatin in hepatocytes, EC 1.14.13.-
   H+ + NADPH + O2 + triol metabolite of pravastatin -> 2 H2O + NADP+ + 3-keto-5,6,-dihydroxy-pravastatin  (endoplasmic reticulum)
   Genes: CYP3A4
   Evidence: PMID 9929499, 1680649, 9804052, 11192474 Closed in the default model.

199. 56DHPVSitr
   3-keto-5,6,-dihydroxy-pravastatin [endoplasmic reticulum] -> 3-keto-5,6,-dihydroxy-pravastatin [cytosol] Closed in the default model.

200. efflux of 3-keto-5,6,-dihydroxy-pravastatin into bile
   ATP [cytosol] + H2O [cytosol] + 3-keto-5,6,-dihydroxy-pravastatin [cytosol] -> ADP [cytosol] + H+ [cytosol] + Pi [cytosol] + 3-keto-5,6,-dihydroxy-pravastatin [extracellular]
   Genes: ABCC2 or ABCB11 or ABCG2
   Evidence: PMID 16714062, 17177112 Closed in the default model.

201. exit of 3-keto-5,6,-dihydroxy-pravastatin into hepatic vein
   3-keto-5,6,-dihydroxy-pravastatin [cytosol] -> 3-keto-5,6,-dihydroxy-pravastatin [extracellular]
   Evidence: PMID 1680649, 11192473, 9804052, 16714062, 18563955 Closed in the default model.

202. TRIPVSitr
   triol metabolite of pravastatin [endoplasmic reticulum] -> triol metabolite of pravastatin [cytosol] Closed in the default model.

203. efflux of triol metabolite of pravastatin into bile
   ATP [cytosol] + H2O [cytosol] + triol metabolite of pravastatin [cytosol] -> ADP [cytosol] + H+ [cytosol] + Pi [cytosol] + triol metabolite of pravastatin [extracellular]
   Genes: ABCC2 or ABCB11 or ABCG2
   Evidence: PMID 16714062, 17177112 Closed in the default model.

204. exit of triol metabolite of pravastatin into hepatic vein
   triol metabolite of pravastatin [cytosol] -> triol metabolite of pravastatin [extracellular]
   Evidence: PMID 1680649, 11192473, 9804052, 16714062, 18563955 Closed in the default model.

205. efflux of fluvastatin into bile for excretion into faeces
   ATP [cytosol] + H2O [cytosol] + fluvastatin [cytosol] -> ADP [cytosol] + H+ [cytosol] + Pi [cytosol] + fluvastatin [extracellular] Closed in the default model.

206. efflux of fluvastatin from enterocytes into portal blood
   fluvastatin [cytosol] <-> fluvastatin [extracellular]
   Evidence: PMID 11368292

207. threo isomer formation of fluvastatin
   fluvastatin -> threo-isomer of fluvastain  (cytosol)
   Evidence: PMID 8104114 Closed in the default model.

208. exit of threo-isomer of fluvastain into hepatic vein for excretion in urine
   threo-isomer of fluvastain [cytosol] -> threo-isomer of fluvastain [extracellular]
   Evidence: PMID 8104114, 11368292 Closed in the default model.

209. FVSitx
   fluvastatin [cytosol] -> fluvastatin [peroxisome] Closed in the default model.

210. formation of deoxy-fluvastatin-dinor, EC 1.3.3.6, 4.2.1.17, 1.1.1.35, 2.3.1.16
   CoA + H2O + NAD+ + fluvastatin -> acetyl-CoA + H+ + H2O2 + NADH + deoxy-fluvastatin-dinor  (peroxisome)
   Genes: ACAA1 or EHHADH or HSD17B4 or ACOX1
   Evidence: PMID 9804052, 8104114 Closed in the default model.

211. FVSCOAhc
   ATP + CoA + fluvastatin -> AMP + PPi + fluvastatin-CoA form  (cytosol) Closed in the default model.

212. FVSCOAitx
   fluvastatin-CoA form [cytosol] -> fluvastatin-CoA form [peroxisome] Closed in the default model.

213. beta oxidation (4 cycles) & CYP oxidation of fluvastatin-CoA to des-isoproylpropionic-acid-fluvastatin-CoA in hepatocytes, EC 1.3.3.6, 4.2.1.17, 1.1.1.35, 2.3.1.16, 1.14.13.-
   4 CoA + 2 H2O + 4 NAD+ + NADPH + 2 O2 + fluvastatin-CoA form -> 4 acetyl-CoA + 3 H+ + 2 H2O2 + 4 NADH + NADP+ + des-isoproylpropionic-acid-fluvastatin-CoA  (peroxisome)
   Genes: ACAA1 or EHHADH or HSD17B4 or CYP2C9 or ACOX1
   Evidence: PMID 9804052, 8104114 Closed in the default model.

214. PROFVSCOAitx
   des-isoproylpropionic-acid-fluvastatin-CoA [peroxisome] -> des-isoproylpropionic-acid-fluvastatin-CoA [cytosol] Closed in the default model.

215. thioesterase/ hydrolase for release of des-isoproylpropionic-acid-fluvastatin in hepatocytes
   H2O + 2 SAM + des-isoproylpropionic-acid-fluvastatin-CoA -> CoA + 2 H+ + 2 SAH + des-isoproylpropionic-acid-fluvastatin  (cytosol)
   Evidence: PMID 9804052, 8104114 Closed in the default model.

216. exit of des-isoproylpropionic-acid-fluvastatin into hepatic vein
   des-isoproylpropionic-acid-fluvastatin [cytosol] -> des-isoproylpropionic-acid-fluvastatin [extracellular]
   Evidence: PMID 8104114, 11368292 Closed in the default model.

217. FVSitr
   fluvastatin [cytosol] -> fluvastatin [endoplasmic reticulum] Closed in the default model.

218. oxidation of fluvastatin to 5-hydroxy-fluvastatin in hepatocytes, EC 1.14.13.-, 1.14.14.1
   H+ + NADPH + O2 + fluvastatin -> H2O + NADP+ + 5-hydroxy-fluvastatin  (endoplasmic reticulum)
   Genes: CYP2D6 or CYP2C9 or CYP2C8 or CYP3A4
   Evidence: PMID 10064574, 11368292, 8104114, 9804052 Closed in the default model.

219. glucuronidation of 5-hydroxy-fluvastatin
   UDP-glucuronate + 5-hydroxy-fluvastatin -> H+ + UDP + 5-hydroxy-fluvastatin-glucuronide  (endoplasmic reticulum)
   Evidence: PMID 8104114 Closed in the default model.

220. glucuronidation of 6-hydroxy-fluvastatin
   UDP-glucuronate + 5-hydroxy-fluvastatin -> H+ + UDP + 6-hydroxy-fluvastatin-glucuronide  (endoplasmic reticulum)
   Evidence: PMID 8104114 Closed in the default model.

221. 5OHFVSitr
   5-hydroxy-fluvastatin [endoplasmic reticulum] -> 5-hydroxy-fluvastatin [cytosol] Closed in the default model.

222. efflux of 5-hydroxy-fluvastatin into bile for excretion into faeces
   ATP [cytosol] + H2O [cytosol] + 5-hydroxy-fluvastatin [cytosol] -> ADP [cytosol] + H+ [cytosol] + Pi [cytosol] + 5-hydroxy-fluvastatin [extracellular] Closed in the default model.

223. oxidation of fluvastatin to 6-hydroxy-fluvastatin in hepatocytes, EC 1.14.13.-
   H+ + NADPH + O2 + fluvastatin -> H2O + NADP+ + 6-hydroxy-fluvastatin  (endoplasmic reticulum)
   Genes: CYP2C9
   Evidence: PMID 10064574, 11368292, 8104114, 9804052 Closed in the default model.

224. oxidation of fluvastatin to N-desisopropyl-fluvastatin in hepatocytes, EC 1.14.13.-
   4 H+ + NADPH + O2 + 3 SAH + fluvastatin -> H2O2 + NADP+ + 3 SAM + N-desisopropyl-fluvastatin  (endoplasmic reticulum)
   Genes: CYP2C9
   Evidence: PMID 10064574, 11368292, 8104114, 9804052 Closed in the default model.

225. glucuronidation of fluvastatin
   UDP-glucuronate + fluvastatin -> H+ + UDP + fluvstatin-glucuronide  (endoplasmic reticulum)
   Evidence: PMID 15801541, 11950779, 8104114 Closed in the default model.

226. spontaneous conversion of glucuronide to trans-lactone-fluvastatin in hepatocytes
   fluvstatin-glucuronide -> glucuronate + trans-lactone-fluvastatin  (endoplasmic reticulum)
   Evidence: PMID 15801541, 11950779, 8104114 Closed in the default model.

227. hydrolysis of lactone to fluvastatin in hepatocytes
   H2O + trans-lactone-fluvastatin -> fluvastatin  (endoplasmic reticulum)
   Evidence: PMID 15801541, 11950779, 8104114 Closed in the default model.

228. TLACFVSitr
   trans-lactone-fluvastatin [endoplasmic reticulum] -> trans-lactone-fluvastatin [cytosol] Closed in the default model.

229. exit of trans-lactone-fluvastatin into hepatic vein for excretion in urine
   trans-lactone-fluvastatin [cytosol] -> trans-lactone-fluvastatin [extracellular]
   Evidence: PMID 8104114, 11368292 Closed in the default model.

230. conversion of lactone to acid form of atorvastatin in hepatocytes, EC 3.1.1.2
   H2O + atorvastatin-lactone -> H+ + atorvastatin-acid  (cytosol)
   Genes: PON3
   Evidence: PMID 11038166, 14531725, 11950779 Closed in the default model.

231. uptake of atorvastatin by enterocytes by MCT1
   H+ [extracellular] + atorvastatin-acid [extracellular] <-> H+ [cytosol] + atorvastatin-acid [cytosol]
   Genes: SLC16A1
   Evidence: PMID 10751037, 14695265, 9639576

232. efflux of atorvastatin acid by P-gp from the enterocytes into lumen, EC 3.6.3.44
   ATP [cytosol] + H2O [cytosol] + atorvastatin-acid [cytosol] -> ADP [cytosol] + H+ [cytosol] + Pi [cytosol] + atorvastatin-acid [extracellular]
   Genes: ABCB1
   Evidence: PMID 10751037, 15616150

233. passive diffusion of atorvastatin into enterocytes
   atorvastatin-acid [extracellular] -> atorvastatin-acid [cytosol]
   Evidence: PMID 21710988, 14531725 Closed in the default model.

234. lactonization of atorvastatin in hepatocytes
   ATP + atorvastatin-acid -> AMP + PPi + atorvastatin-lactone  (cytosol)
   Evidence: PMID 11038166, 14531725, 11950779 Closed in the default model.

235. efflux of atorvastatin lactone by P-gp from the enterocytes into lumen, EC 3.6.3.44
   ATP [cytosol] + H2O [cytosol] + atorvastatin-lactone [cytosol] -> ADP [cytosol] + H+ [cytosol] + Pi [cytosol] + atorvastatin-lactone [extracellular]
   Genes: ABCB1
   Evidence: PMID 15616150

236. passive diffusion of atorvastatin lactone into hepatocytes
   atorvastatin-lactone [extracellular] -> atorvastatin-lactone [cytosol]
   Evidence: PMID 21710988, 14531725 Closed in the default model.

237. ATVLACitr
   atorvastatin-lactone [cytosol] -> atorvastatin-lactone [endoplasmic reticulum] Closed in the default model.

238. oxidation of atorvastatin lactone to 2-hydroxy-atorvastatin-lactone in hepatocytes, EC 1.14.13.-, 1.14.14.1
   H+ + NADPH + O2 + atorvastatin-lactone -> H2O + NADP+ + 2-hydroxy-atorvastatin-lactone / ortho-hydroxy-atorvastatin lactone  (endoplasmic reticulum)
   Genes: CYP3A5 or CYP3A4
   Evidence: PMID 14531725, 9804052, 12036392, 15998357, 16388406, 18720283 Closed in the default model.

239. glucuronidation of 2-hydroxy-atorvastatin-lactone in hepatocytes, EC 2.4.1.17
   UDP-glucuronate + 2-hydroxy-atorvastatin-lactone / ortho-hydroxy-atorvastatin lactone -> H+ + UDP + 2-hydroxy-atorvastatin-lactone-glucuronide  (endoplasmic reticulum)
   Genes: UGT1A3 or UGT1A4
   Evidence: PMID 17470524, 16258024 Closed in the default model.

240. 2HATVLACGLUCitr
   2-hydroxy-atorvastatin-lactone-glucuronide [endoplasmic reticulum] -> 2-hydroxy-atorvastatin-lactone-glucuronide [cytosol] Closed in the default model.

241. efflux of 2-hydroxy-atorvastatin-lactone-glucuronide into bile
   ATP [cytosol] + H2O [cytosol] + 2-hydroxy-atorvastatin-lactone-glucuronide [cytosol] -> ADP [cytosol] + H+ [cytosol] + Pi [cytosol] + 2-hydroxy-atorvastatin-lactone-glucuronide [extracellular]
   Genes: ABCC2 or ABCB1
   Evidence: PMID 17470524, 16258024 Closed in the default model.

242. oxidation of atorvastatin lactone to 4-hydroxy-atorvastatin-lactone in hepatocytes, EC 1.14.13.-, 1.14.14.1
   H+ + NADPH + O2 + atorvastatin-lactone -> H2O + NADP+ + 4-hydroxy-atorvastatin-lactone / para-hydroxy-atorvastatin lactone  (endoplasmic reticulum)
   Genes: CYP3A5 or CYP3A4
   Evidence: PMID 14531725, 9804052, 12036392, 15998357, 16388406, 18720283 Closed in the default model.

243. 4HATVLACitr
   4-hydroxy-atorvastatin-lactone / para-hydroxy-atorvastatin lactone [endoplasmic reticulum] -> 4-hydroxy-atorvastatin-lactone / para-hydroxy-atorvastatin lactone [cytosol] Closed in the default model.

244. conversion of 4-hydroxy-atorvastatin-lactone to its acid form in hepatocytes, EC 3.1.1.2
   H2O + 4-hydroxy-atorvastatin-lactone / para-hydroxy-atorvastatin lactone -> H+ + 4-hydroxy-atorvastatin-acid / para-hydroxy-atorvastatin acid  (cytosol)
   Genes: PON3
   Evidence: PMID 11038166, 14531725, 11950779 Closed in the default model.

245. efflux of 4-hydroxy-atorvastatin-acid into bile
   ATP [cytosol] + H2O [cytosol] + 4-hydroxy-atorvastatin-acid / para-hydroxy-atorvastatin acid [cytosol] -> ADP [cytosol] + H+ [cytosol] + Pi [cytosol] + 4-hydroxy-atorvastatin-acid / para-hydroxy-atorvastatin acid [extracellular]
   Genes: ABCC2 or ABCB1
   Evidence: PMID 17470524, 16258024 Closed in the default model.

246. efflux of 4-hydroxy-atorvastatin-acid into portal blood
   4-hydroxy-atorvastatin-acid / para-hydroxy-atorvastatin acid [cytosol] <-> 4-hydroxy-atorvastatin-acid / para-hydroxy-atorvastatin acid [extracellular]
   Evidence: PMID 14531725, 9804052, 12036392, 18720283

247. conversion of 4-hydroxy-atorvastatin-lactone to its acid form in hepatocytes
   ATP + 4-hydroxy-atorvastatin-acid / para-hydroxy-atorvastatin acid -> AMP + PPi + 4-hydroxy-atorvastatin-lactone / para-hydroxy-atorvastatin lactone  (cytosol)
   Evidence: PMID 11038166, 14531725, 11950779 Closed in the default model.

248. efflux of 4-hydroxy-atorvastatin-lactone into bile
   ATP [cytosol] + H2O [cytosol] + 4-hydroxy-atorvastatin-lactone / para-hydroxy-atorvastatin lactone [cytosol] -> ADP [cytosol] + H+ [cytosol] + Pi [cytosol] + 4-hydroxy-atorvastatin-lactone / para-hydroxy-atorvastatin lactone [extracellular]
   Genes: ABCC2 or ABCB1
   Evidence: PMID 17470524, 16258024 Closed in the default model.

249. efflux of 4-hydroxy-atorvastatin-lactone into portal blood
   4-hydroxy-atorvastatin-lactone / para-hydroxy-atorvastatin lactone [cytosol] <-> 4-hydroxy-atorvastatin-lactone / para-hydroxy-atorvastatin lactone [extracellular]
   Evidence: PMID 14531725, 9804052, 12036392, 18720283

250. glucuronidation of atorvastatin lactone to atorvastain lactone ether glucuronide (G3) in hepatocytes, EC 2.4.1.17
   UDP-glucuronate + atorvastatin-lactone -> H+ + UDP + atorvastatin-lactone-ether-glucuronide / G3  (endoplasmic reticulum)
   Genes: UGT2B7 or UGT1A1 or UGT1A8 or UGT1A3 or UGT1A4
   Evidence: PMID 17470524 Closed in the default model.

251. spontaneous conversion of atorvastain lactone ether glucuronide (G3) to atorvastatin-lactone in hepatocytes
   H2O + atorvastatin-lactone-ether-glucuronide / G3 -> glucuronate + atorvastatin-lactone  (endoplasmic reticulum)
   Evidence: PMID 17470524 Closed in the default model.

252. ATVACIDitr
   atorvastatin-acid [cytosol] -> atorvastatin-acid [endoplasmic reticulum] Closed in the default model.

253. oxidation of atorvastatin acid to 2-hydroxy-atorvastatin-acid in hepatocytes, EC 1.14.13.-, 1.14.14.1
   H+ + NADPH + O2 + atorvastatin-acid -> H2O + NADP+ + 2-hydroxy-atorvastatin-acid / ortho-hydroxy-atorvastatin acid  (endoplasmic reticulum)
   Genes: CYP3A5 or CYP2C8 or CYP3A4
   Evidence: PMID 14531725, 9804052, 12036392, 15998357, 16388406, 18720283 Closed in the default model.

254. glucuronidation of 2-hydroxy-atorvastatin-acid in hepatocytes, EC 2.4.1.17
   UDP-glucuronate + 2-hydroxy-atorvastatin-acid / ortho-hydroxy-atorvastatin acid -> UDP + 2-hydroxy-atorvastatin-acyl-glucuronide  (endoplasmic reticulum)
   Genes: UGT1A3 or UGT1A4
   Evidence: PMID 17470524, 16258024 Closed in the default model.

255. 2HATVACIDGLUCitr
   2-hydroxy-atorvastatin-acyl-glucuronide [endoplasmic reticulum] -> 2-hydroxy-atorvastatin-acyl-glucuronide [cytosol] Closed in the default model.

256. efflux of 2-hydroxy-atorvastatin-acyl-glucuronide into bile
   ATP [cytosol] + H2O [cytosol] + 2-hydroxy-atorvastatin-acyl-glucuronide [cytosol] -> ADP [cytosol] + H+ [cytosol] + Pi [cytosol] + 2-hydroxy-atorvastatin-acyl-glucuronide [extracellular]
   Genes: ABCC2 or ABCB1
   Evidence: PMID 17470524, 16258024 Closed in the default model.

257. 2HATVACIDitr
   2-hydroxy-atorvastatin-acid / ortho-hydroxy-atorvastatin acid [endoplasmic reticulum] -> 2-hydroxy-atorvastatin-acid / ortho-hydroxy-atorvastatin acid [cytosol] Closed in the default model.

258. conversion of 2-hydroxy-atorvastatin-acid to its lactone form in hepatocytes
   ATP + 2-hydroxy-atorvastatin-acid / ortho-hydroxy-atorvastatin acid -> AMP + PPi + 2-hydroxy-atorvastatin-lactone / ortho-hydroxy-atorvastatin lactone  (cytosol)
   Evidence: PMID 11038166, 14531725, 11950779 Closed in the default model.

259. conversion of 2-hydroxy-atorvastatin-lactone to its acid form in hepatocytes, EC 3.1.1.2
   H2O + 2-hydroxy-atorvastatin-lactone / ortho-hydroxy-atorvastatin lactone -> H+ + 2-hydroxy-atorvastatin-acid / ortho-hydroxy-atorvastatin acid  (cytosol)
   Genes: PON3
   Evidence: PMID 11038166, 14531725, 11950779 Closed in the default model.

260. efflux of 2-hydroxy-atorvastatin-acid into bile
   ATP [cytosol] + H2O [cytosol] + 2-hydroxy-atorvastatin-acid / ortho-hydroxy-atorvastatin acid [cytosol] -> ADP [cytosol] + H+ [cytosol] + Pi [cytosol] + 2-hydroxy-atorvastatin-acid / ortho-hydroxy-atorvastatin acid [extracellular]
   Genes: ABCC2 or ABCB1
   Evidence: PMID 17470524, 16258024 Closed in the default model.

261. efflux of 2-hydroxy-atorvastatin-acid into portal blood
   2-hydroxy-atorvastatin-acid / ortho-hydroxy-atorvastatin acid [cytosol] <-> 2-hydroxy-atorvastatin-acid / ortho-hydroxy-atorvastatin acid [extracellular]
   Evidence: PMID 14531725, 9804052, 12036392, 18720283

262. efflux of 2-hydroxy-atorvastatin-lactone into bile
   ATP [cytosol] + H2O [cytosol] + 2-hydroxy-atorvastatin-lactone / ortho-hydroxy-atorvastatin lactone [cytosol] -> ADP [cytosol] + H+ [cytosol] + Pi [cytosol] + 2-hydroxy-atorvastatin-lactone / ortho-hydroxy-atorvastatin lactone [extracellular]
   Genes: ABCC2 or ABCB1
   Evidence: PMID 17470524, 16258024 Closed in the default model.

263. efflux of 2-hydroxy-atorvastatin-lactone into portal blood
   2-hydroxy-atorvastatin-lactone / ortho-hydroxy-atorvastatin lactone [cytosol] <-> 2-hydroxy-atorvastatin-lactone / ortho-hydroxy-atorvastatin lactone [extracellular]
   Evidence: PMID 14531725, 9804052, 12036392, 18720283

264. oxidation of atorvastatin acid to 4-hydroxy-atorvastatin-acid in hepatocytes, EC 1.14.13.-, 1.14.14.1
   H+ + NADPH + O2 + atorvastatin-acid -> H2O + NADP+ + 4-hydroxy-atorvastatin-acid / para-hydroxy-atorvastatin acid  (endoplasmic reticulum)
   Genes: CYP3A5 or CYP2C8 or CYP3A4
   Evidence: PMID 14531725, 9804052, 12036392, 15998357, 16388406, 18720283 Closed in the default model.

265. 4HATVACIDitr
   4-hydroxy-atorvastatin-acid / para-hydroxy-atorvastatin acid [endoplasmic reticulum] -> 4-hydroxy-atorvastatin-acid / para-hydroxy-atorvastatin acid [cytosol] Closed in the default model.

266. glucuronidation of atorvastatin to atorvastatin acyl glucuronide (G2) in hepatocytes, EC 2.4.1.17
   UDP-glucuronate + atorvastatin-acid -> UDP + atorvastatin-acyl-glucuronide / G2  (endoplasmic reticulum)
   Genes: UGT2B7 or UGT1A1 or UGT1A8 or UGT1A3 or UGT1A4
   Evidence: PMID 17470524 Closed in the default model.

267. spontaneous conversion of glucuronide (G2) to lactone form of atorvastatin
   atorvastatin-acyl-glucuronide / G2 -> glucuronate + atorvastatin-lactone  (endoplasmic reticulum)
   Evidence: PMID 17470524 Closed in the default model.

268. glucuronidation of atorvastatin to atorvastatin ether glucuronide (G1) in hepatocytes, EC 2.4.1.17
   2 UDP-glucuronate + atorvastatin-acid -> 2 H+ + 2 UDP + atorvastatin-ether-glucuronide -G1  (endoplasmic reticulum)
   Genes: UGT1A9 or UGT1A3 or UGT1A4
   Evidence: PMID 17470524 Closed in the default model.

269. spontaneous conversion of atorvastatin ether glucuronide (G1) to atorvastatin-acid
   2 H2O + atorvastatin-ether-glucuronide -G1 -> 2 glucuronate + atorvastatin-acid  (endoplasmic reticulum)
   Evidence: PMID 17470524 Closed in the default model.

270. exit of rosuvastatin into hepatic vein
   rosuvastatin [cytosol] -> rosuvastatin [extracellular]
   Evidence: PMID 11256847, 14693307 Closed in the default model.

271. RSVitr
   rosuvastatin [cytosol] -> rosuvastatin [endoplasmic reticulum] Closed in the default model.

272. demethylation of rosuvastatin in hepatocytes, EC 1.14.13.-
   H+ + NADPH + O2 + 2 SAH + rosuvastatin -> H2O2 + NADP+ + 2 SAM + N-desmethyl-rosuvastatin  (endoplasmic reticulum)
   Genes: CYP2C9 or CYP2C19
   Evidence: PMID 14693307, 11256847, 22108655 Closed in the default model.

Subsystem: Drug metabolism